Pathway: Valine, leucine and isoleucine degradation - Helicobacter pylori UM299
KEGG pathway hpym00280
Organism: Helicobacter pylori UM299 (Prokaryotes > Bacteria > Campylobacterota > Helicobacter)
Projected from a reference pathway through KEGG orthologs, so not all of it need apply to this organism.
Class: Metabolism > Amino acid metabolism

[Reactions]
  L-Leucine <=> 4-Methyl-2-oxopentanoate. L-Leucine + 2-Oxoglutarate <=> 4-Methyl-2-oxopentanoate + L-Glutamate (R01090, EC 2.6.1.42). Catalysed by branched-chain amino acid aminotransferase: K749_06610.
  Acetyl-CoA <=> Acetoacetyl-CoA. 2 Acetyl-CoA <=> CoA + Acetoacetyl-CoA (R00238, EC 2.3.1.9). Catalysed by acetyl-CoA C-acetyltransferase: K749_02165.
  (S)-3-Hydroxyisobutyrate <=> (S)-Methylmalonate semialdehyde. (S)-3-Hydroxyisobutyrate + NAD+ <=> (S)-Methylmalonate semialdehyde + NADH + H+ (R05066, EC 1.1.1.31). Catalysed by 3-hydroxyisobutyrate dehydrogenase: K749_01925.
  Acetoacetate <=> Acetoacetyl-CoA. Succinyl-CoA + Acetoacetate <=> Succinate + Acetoacetyl-CoA (R00410, EC 2.8.3.5). Catalysed by 3-oxoacid CoA-transferase subunit A: K749_02170; 3-oxoacid CoA-transferase subunit B: K749_02175.
  L-Valine <=> 3-Methyl-2-oxobutanoic acid. L-Valine + 2-Oxoglutarate <=> 3-Methyl-2-oxobutanoic acid + L-Glutamate (R01214, EC 2.6.1.42). Catalysed by branched-chain amino acid aminotransferase: K749_06610.
  L-Isoleucine <=> (S)-3-Methyl-2-oxopentanoic acid. L-Isoleucine + 2-Oxoglutarate <=> (S)-3-Methyl-2-oxopentanoic acid + L-Glutamate (R02199, EC 2.6.1.42). Catalysed by branched-chain amino acid aminotransferase: K749_06610.
